Cardiolipin Biosynthesis CL(18:1(9Z)/18:1(9Z)/20:5(5Z,8Z,11Z,14Z,17Z)/18:0) (SMP0652867)

Organism: Rattus norvegicus
Category: Metabolite Pathway / Metabolic
Propagated by homology from SMP0214703

Summary
Cardiolipin (CL) is an important component of the inner mitochondrial membrane where it constitutes about 20% of the total lipid composition. It is essential for the optimal function of numerous enzymes that are involved in mitochondrial energy metabolism (Wikipedia). Cardiolipin biosynthesis occurs mainly in the mitochondria, but there also exists an alternative synthesis route for CDP-diacylglycerol that takes place in the endoplasmic reticulum. This second route may supplement this pathway. All membrane-localized enzymes are coloured dark green in the image. First, dihydroxyacetone phosphate (or glycerone phosphate) from glycolysis is used by the cytosolic enzyme glycerol-3-phosphate dehydrogenase [NAD(+)] to synthesize sn-glycerol 3-phosphate. Second, the mitochondrial outer membrane enzyme glycerol-3-phosphate acyltransferase esterifies an acyl-group to the sn-1 position of sn-glycerol 3-phosphate to form 1-acyl-sn-glycerol 3-phosphate (lysophosphatidic acid or LPA). Third, the enzyme 1-acyl-sn-glycerol-3-phosphate acyltransferase converts LPA into phosphatidic acid (PA or 1,2-diacyl-sn-glycerol 3-phosphate) by esterifying an acyl-group to the sn-2 position of the glycerol backbone. PA is then transferred to the inner mitochondrial membrane to continue cardiolipin synthesis. Fourth, magnesium-dependent phosphatidate cytidylyltransferase catalyzes the conversion of PA into CDP-diacylglycerol. Fifth, CDP-diacylglycerol--glycerol-3-phosphate 3-phosphatidyltransferase synthesizes phosphatidylglycerophosphate (PGP). Sixth, phosphatidylglycerophosphatase and protein-tyrosine phosphatase dephosphorylates PGP to form phosphatidylglycerol (PG). Last, cardiolipin synthase catalyzes the synthesis of cardiolipin by transferring a phosphatidyl group from a second CDP-diacylglycerol to PG. It requires a divalent metal cation cofactor.

References
PMID 15057822, PMID 22673903, PMID 15489334, PMID 15632090